Pathway: Metabolic pathways - Trichoderma reesei RUT C-30 (part 1 of 10)
KEGG pathway trr01100
Organism: Trichoderma reesei RUT C-30 (Eukaryotes > Fungi > Ascomycetes > Sordariomycetes)
Derived from the reference map by orthology, which does not show that the pathway is active here.
Class: Pathway map

[Fatty acid biosynthesis, elongation (module M00083, complete in this genome)]
1) Acetyl-[acyl-carrier protein] + Malonyl-[acyl-carrier protein] <=> Acetoacetyl-[acp]. Acetyl-[acyl-carrier protein] + Malonyl-[acyl-carrier protein] <=> Acetoacetyl-[acp] + CO2 + Acyl-carrier protein (R04355, EC 2.3.1.179, 2.3.1.86). Catalysed by fatty acid synthase subunit alpha, fungi type: M419DRAFT_35261; 3-oxoacyl-[acyl-carrier-protein] synthase II: M419DRAFT_95756.
2) Acetoacetyl-[acp] <=> (3R)-3-Hydroxybutanoyl-[acyl-carrier protein]. (3R)-3-Hydroxybutanoyl-[acyl-carrier protein] + NADP+ <=> Acetoacetyl-[acp] + NADPH + H+ (R04533, EC 1.1.1.100, 2.3.1.86). Catalysed by 3-oxoacyl-[acyl-carrier protein] reductase: M419DRAFT_126241, M419DRAFT_33523, M419DRAFT_35935; fatty acid synthase subunit alpha, fungi type: M419DRAFT_35261.
3) (3R)-3-Hydroxybutanoyl-[acyl-carrier protein] <=> But-2-enoyl-[acyl-carrier protein]. (3R)-3-Hydroxybutanoyl-[acyl-carrier protein] <=> But-2-enoyl-[acyl-carrier protein] + H2O (R04428, EC 2.3.1.86). Catalysed by fatty acid synthase subunit beta, fungi type: M419DRAFT_98783.
4) But-2-enoyl-[acyl-carrier protein] <=> Butyryl-[acp]. Butyryl-[acp] + NADP+ <=> But-2-enoyl-[acyl-carrier protein] + NADPH + H+ (R04430, EC 2.3.1.86, 1.3.1.-). Catalysed by fatty acid synthase subunit beta, fungi type: M419DRAFT_98783; mitochondrial enoyl-[acyl-carrier protein] reductase / trans-2-enoyl-CoA reductase: M419DRAFT_86973.
5) Butyryl-[acp] + Malonyl-[acyl-carrier protein] <=> 3-Oxohexanoyl-[acp]. Butyryl-[acp] + Malonyl-[acyl-carrier protein] <=> 3-Oxohexanoyl-[acp] + CO2 + Acyl-carrier protein (R04952, EC 2.3.1.179, 2.3.1.86). Catalysed by fatty acid synthase subunit alpha, fungi type: M419DRAFT_35261; 3-oxoacyl-[acyl-carrier-protein] synthase II: M419DRAFT_95756.
6) 3-Oxohexanoyl-[acp] <=> (3R)-3-Hydroxyhexanoyl-[acyl-carrier protein]. (3R)-3-Hydroxyhexanoyl-[acyl-carrier protein] + NADP+ <=> 3-Oxohexanoyl-[acp] + NADPH + H+ (R04953, EC 1.1.1.100, 2.3.1.86). Catalysed by 3-oxoacyl-[acyl-carrier protein] reductase: M419DRAFT_126241, M419DRAFT_33523, M419DRAFT_35935; fatty acid synthase subunit alpha, fungi type: M419DRAFT_35261.
7) (3R)-3-Hydroxyhexanoyl-[acyl-carrier protein] <=> trans-Hex-2-enoyl-[acp]. (3R)-3-Hydroxyhexanoyl-[acyl-carrier protein] <=> trans-Hex-2-enoyl-[acp] + H2O (R04954, EC 2.3.1.86). Catalysed by fatty acid synthase subunit beta, fungi type: M419DRAFT_98783.
8) trans-Hex-2-enoyl-[acp] <=> Hexanoyl-[acp]. Hexanoyl-[acp] + NADP+ <=> trans-Hex-2-enoyl-[acp] + NADPH + H+ (R04956, EC 2.3.1.86, 1.3.1.-). Catalysed by fatty acid synthase subunit beta, fungi type: M419DRAFT_98783; mitochondrial enoyl-[acyl-carrier protein] reductase / trans-2-enoyl-CoA reductase: M419DRAFT_86973.
9) Hexanoyl-[acp] + Malonyl-[acyl-carrier protein] <=> 3-Oxooctanoyl-[acp]. Hexanoyl-[acp] + Malonyl-[acyl-carrier protein] <=> 3-Oxooctanoyl-[acp] + CO2 + Acyl-carrier protein (R04957, EC 2.3.1.179, 2.3.1.86). Catalysed by fatty acid synthase subunit alpha, fungi type: M419DRAFT_35261; 3-oxoacyl-[acyl-carrier-protein] synthase II: M419DRAFT_95756.
10) 3-Oxooctanoyl-[acp] <=> (3R)-3-Hydroxyoctanoyl-[acyl-carrier protein]. (3R)-3-Hydroxyoctanoyl-[acyl-carrier protein] + NADP+ <=> 3-Oxooctanoyl-[acp] + NADPH + H+ (R04536, EC 1.1.1.100, 2.3.1.86). Catalysed by 3-oxoacyl-[acyl-carrier protein] reductase: M419DRAFT_126241, M419DRAFT_33523, M419DRAFT_35935; fatty acid synthase subunit alpha, fungi type: M419DRAFT_35261.
11) (3R)-3-Hydroxyoctanoyl-[acyl-carrier protein] <=> trans-Oct-2-enoyl-[acp]. (3R)-3-Hydroxyoctanoyl-[acyl-carrier protein] <=> trans-Oct-2-enoyl-[acp] + H2O (R04537, EC 2.3.1.86). Catalysed by fatty acid synthase subunit beta, fungi type: M419DRAFT_98783.
12) trans-Oct-2-enoyl-[acp] <=> Octanoyl-[acp]. Octanoyl-[acp] + NADP+ <=> trans-Oct-2-enoyl-[acp] + NADPH + H+ (R04959, EC 2.3.1.86, 1.3.1.-). Catalysed by fatty acid synthase subunit beta, fungi type: M419DRAFT_98783; mitochondrial enoyl-[acyl-carrier protein] reductase / trans-2-enoyl-CoA reductase: M419DRAFT_86973.
13) Octanoyl-[acp] + Malonyl-[acyl-carrier protein] <=> 3-Oxodecanoyl-[acp]. Octanoyl-[acp] + Malonyl-[acyl-carrier protein] <=> 3-Oxodecanoyl-[acp] + CO2 + Acyl-carrier protein (R04960, EC 2.3.1.179, 2.3.1.86). Catalysed by fatty acid synthase subunit alpha, fungi type: M419DRAFT_35261; 3-oxoacyl-[acyl-carrier-protein] synthase II: M419DRAFT_95756.
14) 3-Oxodecanoyl-[acp] <=> (3R)-3-Hydroxydecanoyl-[acyl-carrier protein]. (3R)-3-Hydroxydecanoyl-[acyl-carrier protein] + NADP+ <=> 3-Oxodecanoyl-[acp] + NADPH (R04534, EC 1.1.1.100, 2.3.1.86). Catalysed by 3-oxoacyl-[acyl-carrier protein] reductase: M419DRAFT_126241, M419DRAFT_33523, M419DRAFT_35935; fatty acid synthase subunit alpha, fungi type: M419DRAFT_35261.
15) (3R)-3-Hydroxydecanoyl-[acyl-carrier protein] <=> trans-Dec-2-enoyl-[acp]. (3R)-3-Hydroxydecanoyl-[acyl-carrier protein] <=> trans-Dec-2-enoyl-[acp] + H2O (R04535, EC 2.3.1.86). Catalysed by fatty acid synthase subunit beta, fungi type: M419DRAFT_98783.
16) trans-Dec-2-enoyl-[acp] <=> Decanoyl-[acp]. Decanoyl-[acp] + NADP+ <=> trans-Dec-2-enoyl-[acp] + NADPH + H+ (R04962, EC 2.3.1.86, 1.3.1.-). Catalysed by fatty acid synthase subunit beta, fungi type: M419DRAFT_98783; mitochondrial enoyl-[acyl-carrier protein] reductase / trans-2-enoyl-CoA reductase: M419DRAFT_86973.
17) Decanoyl-[acp] + Malonyl-[acyl-carrier protein] <=> 3-Oxododecanoyl-[acp]. Decanoyl-[acp] + Malonyl-[acyl-carrier protein] <=> 3-Oxododecanoyl-[acp] + CO2 + Acyl-carrier protein (R04963, EC 2.3.1.179, 2.3.1.86). Catalysed by fatty acid synthase subunit alpha, fungi type: M419DRAFT_35261; 3-oxoacyl-[acyl-carrier-protein] synthase II: M419DRAFT_95756.
18) 3-Oxododecanoyl-[acp] <=> (3R)-3-Hydroxydodecanoyl-[acyl-carrier protein]. (3R)-3-Hydroxydodecanoyl-[acyl-carrier protein] + NADP+ <=> 3-Oxododecanoyl-[acp] + NADPH + H+ (R04964, EC 1.1.1.100, 2.3.1.86). Catalysed by 3-oxoacyl-[acyl-carrier protein] reductase: M419DRAFT_126241, M419DRAFT_33523, M419DRAFT_35935; fatty acid synthase subunit alpha, fungi type: M419DRAFT_35261.
19) (3R)-3-Hydroxydodecanoyl-[acyl-carrier protein] <=> trans-Dodec-2-enoyl-[acp]. (3R)-3-Hydroxydodecanoyl-[acyl-carrier protein] <=> trans-Dodec-2-enoyl-[acp] + H2O (R04965, EC 2.3.1.86). Catalysed by fatty acid synthase subunit beta, fungi type: M419DRAFT_98783.
20) trans-Dodec-2-enoyl-[acp] <=> Dodecanoyl-[acyl-carrier protein]. Dodecanoyl-[acyl-carrier protein] + NADP+ <=> trans-Dodec-2-enoyl-[acp] + NADPH + H+ (R04725, EC 2.3.1.86, 1.3.1.-). Catalysed by fatty acid synthase subunit beta, fungi type: M419DRAFT_98783; mitochondrial enoyl-[acyl-carrier protein] reductase / trans-2-enoyl-CoA reductase: M419DRAFT_86973.
21) Dodecanoyl-[acyl-carrier protein] + Malonyl-[acyl-carrier protein] <=> 3-Oxotetradecanoyl-[acp]. Dodecanoyl-[acyl-carrier protein] + Malonyl-[acyl-carrier protein] <=> 3-Oxotetradecanoyl-[acp] + CO2 + Acyl-carrier protein (R04726, EC 2.3.1.179, 2.3.1.86). Catalysed by fatty acid synthase subunit alpha, fungi type: M419DRAFT_35261; 3-oxoacyl-[acyl-carrier-protein] synthase II: M419DRAFT_95756.
22) 3-Oxotetradecanoyl-[acp] <=> (3R)-3-Hydroxytetradecanoyl-[acyl-carrier protein]. (3R)-3-Hydroxytetradecanoyl-[acyl-carrier protein] + NADP+ <=> 3-Oxotetradecanoyl-[acp] + NADPH + H+ (R04566, EC 1.1.1.100, 2.3.1.86). Catalysed by 3-oxoacyl-[acyl-carrier protein] reductase: M419DRAFT_126241, M419DRAFT_33523, M419DRAFT_35935; fatty acid synthase subunit alpha, fungi type: M419DRAFT_35261.
23) (3R)-3-Hydroxytetradecanoyl-[acyl-carrier protein] <=> trans-Tetradec-2-enoyl-[acp]. (3R)-3-Hydroxytetradecanoyl-[acyl-carrier protein] <=> trans-Tetradec-2-enoyl-[acp] + H2O (R04568, EC 2.3.1.86). Catalysed by fatty acid synthase subunit beta, fungi type: M419DRAFT_98783.
24) trans-Tetradec-2-enoyl-[acp] <=> Tetradecanoyl-[acp]. Tetradecanoyl-[acp] + NADP+ <=> trans-Tetradec-2-enoyl-[acp] + NADPH + H+ (R04967, EC 2.3.1.86, 1.3.1.-). Catalysed by fatty acid synthase subunit beta, fungi type: M419DRAFT_98783; mitochondrial enoyl-[acyl-carrier protein] reductase / trans-2-enoyl-CoA reductase: M419DRAFT_86973.
25) Tetradecanoyl-[acp] + Malonyl-[acyl-carrier protein] <=> 3-Oxohexadecanoyl-[acp]. Tetradecanoyl-[acp] + Malonyl-[acyl-carrier protein] <=> 3-Oxohexadecanoyl-[acp] + CO2 + Acyl-carrier protein (R04968, EC 2.3.1.179, 2.3.1.86). Catalysed by fatty acid synthase subunit alpha, fungi type: M419DRAFT_35261; 3-oxoacyl-[acyl-carrier-protein] synthase II: M419DRAFT_95756.
26) 3-Oxohexadecanoyl-[acp] <=> (3R)-3-Hydroxypalmitoyl-[acyl-carrier protein]. (3R)-3-Hydroxypalmitoyl-[acyl-carrier protein] + NADP+ <=> 3-Oxohexadecanoyl-[acp] + NADPH + H+ (R04543, EC 1.1.1.100, 2.3.1.86). Catalysed by 3-oxoacyl-[acyl-carrier protein] reductase: M419DRAFT_126241, M419DRAFT_33523, M419DRAFT_35935; fatty acid synthase subunit alpha, fungi type: M419DRAFT_35261.
27) (3R)-3-Hydroxypalmitoyl-[acyl-carrier protein] <=> trans-Hexadec-2-enoyl-[acp]. (3R)-3-Hydroxypalmitoyl-[acyl-carrier protein] <=> trans-Hexadec-2-enoyl-[acp] + H2O (R04544, EC 2.3.1.86). Catalysed by fatty acid synthase subunit beta, fungi type: M419DRAFT_98783.
28) trans-Hexadec-2-enoyl-[acp] <=> Hexadecanoyl-[acp]. Hexadecanoyl-[acp] + NADP+ <=> trans-Hexadec-2-enoyl-[acp] + NADPH + H+ (R04970, EC 2.3.1.86, 1.3.1.-). Catalysed by fatty acid synthase subunit beta, fungi type: M419DRAFT_98783; mitochondrial enoyl-[acyl-carrier protein] reductase / trans-2-enoyl-CoA reductase: M419DRAFT_86973.

[Ergocalciferol biosynthesis, FPP => ergosterol/ergocalciferol (module M00102, complete in this genome)]
1) trans,trans-Farnesyl diphosphate <=> Presqualene diphosphate. 2 trans,trans-Farnesyl diphosphate <=> Diphosphate + Presqualene diphosphate (R00702, EC 2.5.1.21). Catalysed by farnesyl-diphosphate farnesyltransferase: M419DRAFT_25484.
2) Presqualene diphosphate <=> Squalene. Presqualene diphosphate + NADPH + H+ <=> Diphosphate + Squalene + NADP+ (R02872, EC 2.5.1.21). Catalysed by farnesyl-diphosphate farnesyltransferase: M419DRAFT_25484.
3) Squalene <=> (S)-2,3-Epoxysqualene. Squalene + Oxygen + [Reduced NADPH---hemoprotein reductase] <=> (S)-2,3-Epoxysqualene + [Oxidized NADPH---hemoprotein reductase] + H2O (R02874, EC 1.14.14.17). Catalysed by squalene monooxygenase: M419DRAFT_109136.
4) (S)-2,3-Epoxysqualene <=> Lanosterol (R03199, EC 5.4.99.7). Catalysed by lanosterol synthase: M419DRAFT_136748.
5) Lanosterol <=> 4,4-Dimethyl-5alpha-cholesta-8,14,24-trien-3beta-ol. Lanosterol + 3 [Reduced NADPH---hemoprotein reductase] + 3 Oxygen <=> 4,4-Dimethyl-5alpha-cholesta-8,14,24-trien-3beta-ol + Formate + 3 [Oxidized NADPH---hemoprotein reductase] + 4 H2O (R05640, EC 1.14.14.154). Catalysed by sterol 14alpha-demethylase: M419DRAFT_107898.
6) 4,4-Dimethyl-5alpha-cholesta-8,14,24-trien-3beta-ol <=> 14-Demethyllanosterol. 14-Demethyllanosterol + NADP+ <=> 4,4-Dimethyl-5alpha-cholesta-8,14,24-trien-3beta-ol + NADPH + H+ (R05639, EC 1.3.1.70). Catalysed by Delta14-sterol reductase: M419DRAFT_141503, M419DRAFT_99422.
7) 14-Demethyllanosterol <=> 4alpha-Methylzymosterol-4-carboxylate. 14-Demethyllanosterol + 6 Ferrocytochrome b5 + 3 Oxygen + 6 H+ <=> 4alpha-Methylzymosterol-4-carboxylate + 6 Ferricytochrome b5 + 4 H2O (R07509, EC 1.14.18.9). Catalysed by methylsterol monooxygenase: M419DRAFT_121962.
8) 4alpha-Methylzymosterol-4-carboxylate <=> 3-Keto-4-methylzymosterol. 4alpha-Methylzymosterol-4-carboxylate + NADP+ <=> 3-Keto-4-methylzymosterol + NADPH + H+ + CO2 (R07494, EC 1.1.1.170). Catalysed by sterol-4alpha-carboxylate 3-dehydrogenase (decarboxylating): M419DRAFT_25332.
9) 3-Keto-4-methylzymosterol <=> 4alpha-Methylzymosterol. 3-Keto-4-methylzymosterol + NADPH + H+ <=> 4alpha-Methylzymosterol + NADP+ (R07495, EC 1.1.1.270). Catalysed by 3-keto steroid reductase: M419DRAFT_72950.
10) 4alpha-Methylzymosterol <=> 4alpha-Carboxy-5alpha-cholesta-8,24-dien-3beta-ol. 4alpha-Methylzymosterol + 6 Ferrocytochrome b5 + 3 Oxygen + 6 H+ <=> 4alpha-Carboxy-5alpha-cholesta-8,24-dien-3beta-ol + 6 Ferricytochrome b5 + 4 H2O (R12403, EC 1.14.18.9). Catalysed by methylsterol monooxygenase: M419DRAFT_121962.
11) 4alpha-Carboxy-5alpha-cholesta-8,24-dien-3beta-ol <=> Zymosterone. 4alpha-Carboxy-5alpha-cholesta-8,24-dien-3beta-ol + NADP+ <=> Zymosterone + NADPH + H+ + CO2 (R12404, EC 1.1.1.170). Catalysed by sterol-4alpha-carboxylate 3-dehydrogenase (decarboxylating): M419DRAFT_25332.
12) Zymosterone <=> Zymosterol. Zymosterone + NADPH + H+ <=> Zymosterol + NADP+ (R12405, EC 1.1.1.270). Catalysed by 3-keto steroid reductase: M419DRAFT_72950.
13) Zymosterol <=> Fecosterol. S-Adenosyl-L-methionine + Zymosterol <=> S-Adenosyl-L-homocysteine + Fecosterol (R04427, EC 2.1.1.41). Catalysed by sterol 24-C-methyltransferase: M419DRAFT_108988, M419DRAFT_72858.
14) Fecosterol <=> Episterol (R07497). Catalysed by C-8 sterol isomerase: M419DRAFT_138240.
15) Episterol <=> 5-Dehydroepisterol. Episterol + 2 Ferrocytochrome b5 + Oxygen + 2 H+ <=> 5-Dehydroepisterol + 2 Ferricytochrome b5 + 2 H2O (R07491, EC 1.14.19.20). Catalysed by Delta7-sterol 5-desaturase: M419DRAFT_104664.
16) 5-Dehydroepisterol <=> Ergosta-5,7,22,24(28)-tetraen-3beta-ol. 5-Dehydroepisterol + NADPH + H+ + Oxygen <=> Ergosta-5,7,22,24(28)-tetraen-3beta-ol + NADP+ + 2 H2O (R07506, EC 1.14.19.41). Catalysed by sterol 22-desaturase: M419DRAFT_141218, M419DRAFT_74177.
17) Ergosta-5,7,22,24(28)-tetraen-3beta-ol <=> Ergosterol. Ergosterol + NADP+ <=> Ergosta-5,7,22,24(28)-tetraen-3beta-ol + NADPH + H+ (R05641, EC 1.3.1.71). Catalysed by Delta24(24(1))-sterol reductase: M419DRAFT_25295.
18) Ergosterol <=> Vitamin D2. Ergosterol + hn <=> Vitamin D2 (R03677). Non-enzymatic.

[N-glycan precursor biosynthesis (module M00055, complete in this genome)]
1) Dolichyl phosphate <=> N-Acetyl-D-glucosaminyldiphosphodolichol. UDP-N-acetyl-alpha-D-glucosamine + Dolichyl phosphate <=> UMP + N-Acetyl-D-glucosaminyldiphosphodolichol (R05969, EC 2.7.8.15). Catalysed by UDP-N-acetylglucosamine--dolichyl-phosphate N-acetylglucosaminephosphotransferase: M419DRAFT_71688.
2) N-Acetyl-D-glucosaminyldiphosphodolichol <=> N,N'-Chitobiosyldiphosphodolichol. UDP-N-acetyl-D-glucosamine + N-Acetyl-D-glucosaminyldiphosphodolichol <=> UDP + N,N'-Chitobiosyldiphosphodolichol (R05970, EC 2.4.1.141). Catalysed by beta-1,4-N-acetylglucosaminyltransferase: M419DRAFT_113240; beta-1,4-N-acetylglucosaminyltransferase: M419DRAFT_78849.
3) N,N'-Chitobiosyldiphosphodolichol <=> (GlcNAc)2 (Man)1 (PP-Dol)1. GDP-D-mannose + N,N'-Chitobiosyldiphosphodolichol <=> GDP + G00003 (R05972, EC 2.4.1.142). Catalysed by beta-1,4-mannosyltransferase: M419DRAFT_5621.
4) (GlcNAc)2 (Man)1 (PP-Dol)1 <=> (GlcNAc)2 (Man)2 (PP-Dol)1. GDP-D-mannose + G00003 <=> GDP + G00004 (R05973, EC 2.4.1.132). Catalysed by alpha-1,3/alpha-1,6-mannosyltransferase: M419DRAFT_91331.
5) (GlcNAc)2 (Man)2 (PP-Dol)1 <=> (GlcNAc)2 (Man)3 (PP-Dol)1. GDP-D-mannose + G00004 <=> GDP + G00005 (R06238, EC 2.4.1.257). Catalysed by alpha-1,3/alpha-1,6-mannosyltransferase: M419DRAFT_91331.
6) (GlcNAc)2 (Man)3 (PP-Dol)1 <=> (GlcNAc)2 (Man)4 (PP-Dol)1. G00005 + GDP-D-mannose <=> G10526 + GDP (R06127, EC 2.4.1.131). Catalysed by alpha-1,2-mannosyltransferase: M419DRAFT_138643.
7) (GlcNAc)2 (Man)4 (PP-Dol)1 <=> (GlcNAc)2 (Man)5 (PP-Dol)1. G10526 + GDP-D-mannose <=> G00006 + GDP (R06128, EC 2.4.1.131). Catalysed by alpha-1,2-mannosyltransferase: M419DRAFT_138643.
8) (GlcNAc)2 (Man)5 (PP-Dol)1 <=> (GlcNAc)2 (Man)6 (PP-Dol)1. Dolichyl phosphate D-mannose + G00006 <=> Dolichyl phosphate + G10595 (R06258, EC 2.4.1.258). Catalysed by alpha-1,3-mannosyltransferase: M419DRAFT_72510.
9) (GlcNAc)2 (Man)6 (PP-Dol)1 <=> (GlcNAc)2 (Man)7 (PP-Dol)1. Dolichyl phosphate D-mannose + G10595 <=> Dolichyl phosphate + G10596 (R06259, EC 2.4.1.259). Catalysed by alpha-1,2-mannosyltransferase: M419DRAFT_24033.
10) (GlcNAc)2 (Man)7 (PP-Dol)1 <=> (GlcNAc)2 (Man)8 (PP-Dol)1. Dolichyl phosphate D-mannose + G10596 <=> Dolichyl phosphate + G10597 (R06260, EC 2.4.1.260). Catalysed by alpha-1,6-mannosyltransferase: M419DRAFT_130862.
11) (GlcNAc)2 (Man)8 (PP-Dol)1 <=> (GlcNAc)2 (Man)9 (PP-Dol)1. Dolichyl phosphate D-mannose + G10597 <=> Dolichyl phosphate + G00007 (R06261, EC 2.4.1.261). Catalysed by alpha-1,2-mannosyltransferase: M419DRAFT_24033.
12) From the substrate of step 1: Dolichyl phosphate <=> Dolichyl beta-D-glucosyl phosphate. UDP-glucose + Dolichyl phosphate <=> UDP + Dolichyl beta-D-glucosyl phosphate (R01005, EC 2.4.1.117). Catalysed by dolichyl-phosphate beta-glucosyltransferase: M419DRAFT_136643.
13) Dolichyl beta-D-glucosyl phosphate + (GlcNAc)2 (Man)9 (PP-Dol)1 <=> (Glc)1 (GlcNAc)2 (Man)9 (PP-Dol)1. Dolichyl D-glucosyl phosphate + G00007 <=> Dolichyl phosphate + G10598 (R06262, EC 2.4.1.267). Catalysed by alpha-1,3-glucosyltransferase: M419DRAFT_10972.
14) (Glc)1 (GlcNAc)2 (Man)9 (PP-Dol)1 <=> (Glc)2 (GlcNAc)2 (Man)9 (PP-Dol)1. Dolichyl D-glucosyl phosphate + G10598 <=> Dolichyl phosphate + G10599 (R06263, EC 2.4.1.265). Catalysed by alpha-1,3-glucosyltransferase: M419DRAFT_104709.
15) (Glc)2 (GlcNAc)2 (Man)9 (PP-Dol)1 <=> (Glc)3 (GlcNAc)2 (Man)9 (PP-Dol)1. Dolichyl D-glucosyl phosphate + G10599 <=> Dolichyl phosphate + G00008 (R06264, EC 2.4.1.256). Catalysed by alpha-1,2-glucosyltransferase: M419DRAFT_72561.

[Citrate cycle (TCA cycle, Krebs cycle) (module M00009, complete in this genome)]
1) Acetyl-CoA + Oxaloacetate <=> Citrate. Citrate + CoA <=> Acetyl-CoA + H2O + Oxaloacetate (R00351, EC 2.3.3.1, 2.3.3.5). Catalysed by citrate synthase: M419DRAFT_24912; 2-methylcitrate synthase: M419DRAFT_11095.
2) Citrate <=> Isocitrate. Citrate <=> cis-Aconitate + H2O (R01325, EC 4.2.1.3). Catalysed by aconitate hydratase: M419DRAFT_24798. Then: Isocitrate <=> cis-Aconitate + H2O (R01900, EC 4.2.1.3). Catalysed by aconitate hydratase: M419DRAFT_24798. Alternatively: Citrate <=> Isocitrate (R01324, EC 4.2.1.3). Catalysed by aconitate hydratase: M419DRAFT_24798.
3) Isocitrate <=> 2-Oxoglutarate. Isocitrate + NADP+ <=> Oxalosuccinate + NADPH + H+ (R01899, EC 1.1.1.42). Catalysed by isocitrate dehydrogenase: M419DRAFT_89404. Then: Oxalosuccinate <=> 2-Oxoglutarate + CO2 (R00268, EC 1.1.1.42). Catalysed by isocitrate dehydrogenase: M419DRAFT_89404. Alternatively: Isocitrate + NADP+ <=> 2-Oxoglutarate + CO2 + NADPH + H+ (R00267, EC 1.1.1.42). Catalysed by isocitrate dehydrogenase: M419DRAFT_89404. Alternatively: Isocitrate + NAD+ <=> 2-Oxoglutarate + CO2 + NADH + H+ (R00709, EC 1.1.1.41). Catalysed by isocitrate dehydrogenase (NAD+): M419DRAFT_24053, M419DRAFT_70348.
4) 2-Oxoglutarate + Enzyme N6-(lipoyl)lysine => [Dihydrolipoyllysine-residue succinyltransferase] S-succinyldihydrolipoyllysine. 2-Oxoglutarate + Thiamin diphosphate <=> 3-Carboxy-1-hydroxypropyl-ThPP + CO2 (R00621, EC 1.2.4.2). Catalysed by 2-oxoglutarate dehydrogenase E1 component: M419DRAFT_101284. Then: 3-Carboxy-1-hydroxypropyl-ThPP + Enzyme N6-(lipoyl)lysine <=> [Dihydrolipoyllysine-residue succinyltransferase] S-succinyldihydrolipoyllysine + Thiamin diphosphate (R03316, EC 1.2.4.2). Catalysed by 2-oxoglutarate dehydrogenase E1 component: M419DRAFT_101284. Alternatively: 2-Oxoglutarate + Enzyme N6-(lipoyl)lysine <=> [Dihydrolipoyllysine-residue succinyltransferase] S-succinyldihydrolipoyllysine + CO2 (R01700, EC 1.2.4.2). Catalysed by 2-oxoglutarate dehydrogenase E1 component: M419DRAFT_101284.
5) [Dihydrolipoyllysine-residue succinyltransferase] S-succinyldihydrolipoyllysine => Succinyl-CoA + Enzyme N6-(dihydrolipoyl)lysine. Succinyl-CoA + Enzyme N6-(dihydrolipoyl)lysine <=> CoA + [Dihydrolipoyllysine-residue succinyltransferase] S-succinyldihydrolipoyllysine (R02570, EC 2.3.1.61). Catalysed by 2-oxoglutarate dehydrogenase E2 component (dihydrolipoamide succinyltransferase): M419DRAFT_24785.
6) Enzyme N6-(dihydrolipoyl)lysine <=> Enzyme N6-(lipoyl)lysine. Enzyme N6-(dihydrolipoyl)lysine + NAD+ <=> Enzyme N6-(lipoyl)lysine + NADH + H+ (R07618, EC 1.8.1.4). Catalysed by dihydrolipoyl dehydrogenase: M419DRAFT_78299.
7) Succinyl-CoA <=> Succinate. GTP + Succinate + CoA <=> GDP + Orthophosphate + Succinyl-CoA (R00432, EC 6.2.1.4). Catalysed by succinyl-CoA synthetase alpha subunit: M419DRAFT_102261, M419DRAFT_93406; succinyl-CoA synthetase beta subunit: M419DRAFT_102800, M419DRAFT_135123. Alternatively: ITP + Succinate + CoA <=> IDP + Orthophosphate + Succinyl-CoA (R00727, EC 6.2.1.4). Catalysed by succinyl-CoA synthetase alpha subunit: M419DRAFT_102261, M419DRAFT_93406; succinyl-CoA synthetase beta subunit: M419DRAFT_102800, M419DRAFT_135123.
8) Succinate <=> Fumarate. Quinone + Succinate <=> Hydroquinone + Fumarate (R02164, EC 1.3.5.1). Catalysed by succinate dehydrogenase (ubiquinone) flavoprotein subunit: M419DRAFT_97069; succinate dehydrogenase (ubiquinone) iron-sulfur subunit: M419DRAFT_26050; succinate dehydrogenase (ubiquinone) cytochrome b560 subunit: M419DRAFT_77010; succinate dehydrogenase (ubiquinone) membrane anchor subunit: M419DRAFT_123747.
9) Fumarate <=> (S)-Malate. (S)-Malate <=> Fumarate + H2O (R01082, EC 4.2.1.2). Catalysed by fumarate hydratase, class II: M419DRAFT_72915.
10) (S)-Malate <=> Oxaloacetate. (S)-Malate + NAD+ <=> Oxaloacetate + NADH + H+ (R00342, EC 1.1.1.37). Catalysed by malate dehydrogenase: M419DRAFT_138994, M419DRAFT_39524.

[Pentose phosphate pathway (Pentose phosphate cycle) (module M00004, complete in this genome)]
1) beta-D-Glucose 6-phosphate <=> D-Glucono-1,5-lactone 6-phosphate. beta-D-Glucose 6-phosphate + NADP+ <=> D-Glucono-1,5-lactone 6-phosphate + NADPH + H+ (R02736, EC 1.1.1.363, 1.1.1.49). Catalysed by glucose-6-phosphate 1-dehydrogenase: M419DRAFT_99296. Alternatively: beta-D-Glucose 6-phosphate + NAD+ <=> D-Glucono-1,5-lactone 6-phosphate + NADH + H+ (R10907, EC 1.1.1.363). Catalysed by glucose-6-phosphate 1-dehydrogenase: M419DRAFT_99296.
2) D-Glucono-1,5-lactone 6-phosphate <=> 6-Phospho-D-gluconate. D-Glucono-1,5-lactone 6-phosphate + H2O <=> 6-Phospho-D-gluconate (R02035, EC 3.1.1.31). Catalysed by 6-phosphogluconolactonase: M419DRAFT_94199.
3) 6-Phospho-D-gluconate <=> D-Ribulose 5-phosphate. 6-Phospho-D-gluconate + NADP+ <=> D-Ribulose 5-phosphate + CO2 + NADPH + H+ (R01528, EC 1.1.1.44). Catalysed by 6-phosphogluconate dehydrogenase: M419DRAFT_107747. Alternatively: 6-Phospho-D-gluconate + NAD+ <=> D-Ribulose 5-phosphate + CO2 + NADH + H+ (R10221, EC 1.1.1.343). Catalysed by 6-phosphogluconate dehydrogenase: M419DRAFT_107747.
4) D-Ribulose 5-phosphate <=> D-Xylulose 5-phosphate (R01529, EC 5.1.3.1). Catalysed by ribulose-phosphate 3-epimerase: M419DRAFT_127630.
5) From the product of step 3: D-Ribulose 5-phosphate <=> D-Ribose 5-phosphate. D-Ribose 5-phosphate <=> D-Ribulose 5-phosphate (R01056, EC 5.3.1.6). Catalysed by ribose 5-phosphate isomerase A: M419DRAFT_95167; ribose 5-phosphate isomerase B: M419DRAFT_38814.
6) D-Ribose 5-phosphate + D-Xylulose 5-phosphate <=> Sedoheptulose 7-phosphate + D-Glyceraldehyde 3-phosphate. Sedoheptulose 7-phosphate + D-Glyceraldehyde 3-phosphate <=> D-Ribose 5-phosphate + D-Xylulose 5-phosphate (R01641, EC 2.2.1.1). Catalysed by transketolase: M419DRAFT_110941.
7) Sedoheptulose 7-phosphate + D-Glyceraldehyde 3-phosphate <=> D-Erythrose 4-phosphate + D-Fructose 6-phosphate (R08575, EC 2.2.1.2). Catalysed by transaldolase: M419DRAFT_101392, M419DRAFT_136351, M419DRAFT_85666.
8) D-Erythrose 4-phosphate + D-Xylulose 5-phosphate <=> D-Fructose 6-phosphate + D-Glyceraldehyde 3-phosphate. D-Fructose 6-phosphate + D-Glyceraldehyde 3-phosphate <=> D-Erythrose 4-phosphate + D-Xylulose 5-phosphate (R01067, EC 2.2.1.1). Catalysed by transketolase: M419DRAFT_110941.
9) D-Fructose 6-phosphate <=> alpha-D-Glucose 6-phosphate. alpha-D-Glucose 6-phosphate <=> D-Fructose 6-phosphate (R13199, EC 5.3.1.9). Catalysed by glucose-6-phosphate isomerase: M419DRAFT_90709.
10) alpha-D-Glucose 6-phosphate <=> beta-D-Glucose 6-phosphate (R02739, EC 5.1.3.15, 5.3.1.9). Catalysed by glucose-6-phosphate 1-epimerase: M419DRAFT_94824; glucose-6-phosphate isomerase: M419DRAFT_90709.

[Valine/isoleucine biosynthesis, pyruvate => valine / 2-oxobutanoate => isoleucine (module M00019, complete in this genome)]
1) Pyruvate <=> (S)-2-Acetolactate. (S)-2-Acetolactate + CO2 <=> 2 Pyruvate (R00226, EC 2.2.1.6). Catalysed by acetolactate synthase I/II/III large subunit: M419DRAFT_94456; acetolactate synthase I/III small subunit: M419DRAFT_31869.
2) (S)-2-Acetolactate <=> 3-Hydroxy-3-methyl-2-oxobutanoic acid (R05071, EC 1.1.1.86). Catalysed by ketol-acid reductoisomerase: M419DRAFT_103003.
3) 3-Hydroxy-3-methyl-2-oxobutanoic acid => (R)-2,3-Dihydroxy-3-methylbutanoate. (R)-2,3-Dihydroxy-3-methylbutanoate + NADP+ <=> 3-Hydroxy-3-methyl-2-oxobutanoic acid + NADPH + H+ (R04440, EC 1.1.1.86). Catalysed by ketol-acid reductoisomerase: M419DRAFT_103003.
  Alternative to steps 2-3: (S)-2-Acetolactate => (R)-2,3-Dihydroxy-3-methylbutanoate. (R)-2,3-Dihydroxy-3-methylbutanoate + NADP+ <=> (S)-2-Acetolactate + NADPH + H+ (R04439, EC 1.1.1.86). Catalysed by ketol-acid reductoisomerase: M419DRAFT_103003.
4) (R)-2,3-Dihydroxy-3-methylbutanoate <=> 3-Methyl-2-oxobutanoic acid. (R)-2,3-Dihydroxy-3-methylbutanoate <=> 3-Methyl-2-oxobutanoic acid + H2O (R04441, EC 4.2.1.9). Catalysed by dihydroxy-acid dehydratase: M419DRAFT_86103, M419DRAFT_96800.
5) 3-Methyl-2-oxobutanoic acid <=> L-Valine. L-Valine + 2-Oxoglutarate <=> 3-Methyl-2-oxobutanoic acid + L-Glutamate (R01214, EC 2.6.1.42). Catalysed by branched-chain amino acid aminotransferase: M419DRAFT_108042, M419DRAFT_115285, M419DRAFT_96506.
6) New starting compound: 2-Oxobutanoate <=> (S)-2-Aceto-2-hydroxybutanoate. Pyruvate + 2-Oxobutanoate <=> (S)-2-Aceto-2-hydroxybutanoate + CO2 (R08648, EC 2.2.1.6). Catalysed by acetolactate synthase I/II/III large subunit: M419DRAFT_94456; acetolactate synthase I/III small subunit: M419DRAFT_31869.
7) (S)-2-Aceto-2-hydroxybutanoate <=> (R)-3-Hydroxy-3-methyl-2-oxopentanoate (R05069, EC 1.1.1.86). Catalysed by ketol-acid reductoisomerase: M419DRAFT_103003.
8) (R)-3-Hydroxy-3-methyl-2-oxopentanoate => (R)-2,3-Dihydroxy-3-methylpentanoate. (R)-2,3-Dihydroxy-3-methylpentanoate + NADP+ <=> (R)-3-Hydroxy-3-methyl-2-oxopentanoate + NADPH + H+ (R05068, EC 1.1.1.86). Catalysed by ketol-acid reductoisomerase: M419DRAFT_103003.
9) (R)-2,3-Dihydroxy-3-methylpentanoate <=> (S)-3-Methyl-2-oxopentanoic acid. (R)-2,3-Dihydroxy-3-methylpentanoate <=> (S)-3-Methyl-2-oxopentanoic acid + H2O (R05070, EC 4.2.1.9). Catalysed by dihydroxy-acid dehydratase: M419DRAFT_86103, M419DRAFT_96800.
10) (S)-3-Methyl-2-oxopentanoic acid <=> L-Isoleucine. L-Isoleucine + 2-Oxoglutarate <=> (S)-3-Methyl-2-oxopentanoic acid + L-Glutamate (R02199, EC 2.6.1.42). Catalysed by branched-chain amino acid aminotransferase: M419DRAFT_108042, M419DRAFT_115285, M419DRAFT_96506.

[Histidine biosynthesis, PRPP => histidine (module M00026, complete in this genome)]
1) 5-Phospho-alpha-D-ribose 1-diphosphate <=> 1-(5-Phospho-D-ribosyl)-ATP. 1-(5-Phospho-D-ribosyl)-ATP + Diphosphate <=> ATP + 5-Phospho-alpha-D-ribose 1-diphosphate (R01071, EC 2.4.2.17). Catalysed by ATP phosphoribosyltransferase: M419DRAFT_114352.
2) 1-(5-Phospho-D-ribosyl)-ATP <=> Phosphoribosyl-AMP. 1-(5-Phospho-D-ribosyl)-ATP + H2O <=> Phosphoribosyl-AMP + Diphosphate (R04035, EC 3.6.1.31). Catalysed by phosphoribosyl-ATP pyrophosphohydrolase / phosphoribosyl-AMP cyclohydrolase / histidinol dehydrogenase: M419DRAFT_82815.
3) Phosphoribosyl-AMP <=> 5-(5-Phospho-D-ribosylaminoformimino)-1-(5-phosphoribosyl)-imidazole-4-carboxamide. Phosphoribosyl-AMP + H2O <=> 5-(5-Phospho-D-ribosylaminoformimino)-1-(5-phosphoribosyl)-imidazole-4-carboxamide (R04037, EC 3.5.4.19). Catalysed by phosphoribosyl-ATP pyrophosphohydrolase / phosphoribosyl-AMP cyclohydrolase / histidinol dehydrogenase: M419DRAFT_82815.
4) 5-(5-Phospho-D-ribosylaminoformimino)-1-(5-phosphoribosyl)-imidazole-4-carboxamide <=> N-(5'-Phospho-D-1'-ribulosylformimino)-5-amino-1-(5''-phospho-D-ribosyl)-4-imidazolecarboxamide (R04640, EC 5.3.1.16). Catalysed by phosphoribosylformimino-5-aminoimidazole carboxamide ribotide isomerase: M419DRAFT_5984.
5) N-(5'-Phospho-D-1'-ribulosylformimino)-5-amino-1-(5''-phospho-D-ribosyl)-4-imidazolecarboxamide <=> D-erythro-1-(Imidazol-4-yl)glycerol 3-phosphate. N-(5'-Phospho-D-1'-ribulosylformimino)-5-amino-1-(5''-phospho-D-ribosyl)-4-imidazolecarboxamide + L-Glutamine <=> D-erythro-1-(Imidazol-4-yl)glycerol 3-phosphate + 1-(5'-Phosphoribosyl)-5-amino-4-imidazolecarboxamide + L-Glutamate (R04558, EC 4.3.2.10). Catalysed by imidazole glycerol-phosphate synthase: M419DRAFT_26312.
6) D-erythro-1-(Imidazol-4-yl)glycerol 3-phosphate <=> 3-(Imidazol-4-yl)-2-oxopropyl phosphate. D-erythro-1-(Imidazol-4-yl)glycerol 3-phosphate <=> 3-(Imidazol-4-yl)-2-oxopropyl phosphate + H2O (R03457, EC 4.2.1.19). Catalysed by imidazoleglycerol-phosphate dehydratase: M419DRAFT_122834.
